One subsystem of KBase model GCF_000525675.1, a genome-scale metabolic model of Bdellovibrio bacteriovorus W: 15 reactions and 14 genes.
The model file names no subsystems; reactions are grouped by the subsystem or pathway that their identifiers have in BiGG, VMH, KEGG or MetaCyc, so a group may be only a fragment of its pathway.

1. ATP:pyruvate 2-O-phosphotransferase, EC 2.7.1.40
   ATP + Pyruvate ⇌ ADP + Phosphoenolpyruvate + H+  (cytosol)
   Genes: BDW_RS07495

2. 2-phospho-D-glycerate hydro-lyase (phosphoenolpyruvate-forming), EC 4.2.1.11
   2-Phospho-D-glycerate ⇌ H2O + Phosphoenolpyruvate  (cytosol)
   Genes: BDW_RS02710

3. D-Glyceraldehyde-3-phosphate:NAD+ oxidoreductase(phosphorylating), EC 1.2.1.12, 1.2.1.59
   NAD + Phosphate + Glyceraldehyde3-phosphate ⇌ NADH + H+ + 1,3-Bisphospho-D-glycerate  (cytosol)
   Genes: BDW_RS03590 and BDW_RS09910

4. ATP:3-phospho-D-glycerate 1-phosphotransferase, EC 2.7.2.3
   ATP + 3-Phosphoglycerate ⇌ ADP + 1,3-Bisphospho-D-glycerate  (cytosol)
   Genes: BDW_RS03595

5. D-glyceraldehyde-3-phosphate aldose-ketose-isomerase, EC 5.3.1.1
   Glyceraldehyde3-phosphate ⇌ Glycerone-phosphate  (cytosol)
   Genes: BDW_RS03600

6. 2-Phospho-D-glycerate 2,3-phosphomutase, EC 5.4.2.1, 5.4.2.11, 5.4.2.12
   2-Phospho-D-glycerate ⇌ 3-Phosphoglycerate  (cytosol)
   Genes: BDW_RS09680

7. Ethanol:NAD+ oxidoreductase, EC 1.1.1.1, 1.1.1.71
   NAD + Ethanol ⇌ NADH + H+ + Acetaldehyde  (cytosol)
   Genes: BDW_RS04795

8. Acetaldehyde:NAD+ oxidoreductase, EC 1.2.1.3, 1.2.1.5
   H2O + NAD + Acetaldehyde → NADH + Acetate + 2 H+  (cytosol)
   Genes: BDW_RS06525

9. Acetate:CoA ligase (AMP-forming), EC 6.2.1.1
   ATP + CoA + Acetate ⇌ PPi + AMP + Acetyl-CoA + H+  (cytosol)
   Genes: BDW_RS04440 and BDW_RS01760

10. alpha-D-Glucose 1-phosphate 1,6-phosphomutase, EC 5.4.2.2, 5.4.2.5
   Glucose-1-phosphate ⇌ D-glucose-6-phosphate  (cytosol)
   Genes: BDW_RS00055

11. alpha-D-Glucose 6-phosphate ketol-isomerase, EC 5.1.3.15, 5.3.1.9
   D-glucose-6-phosphate ⇌ beta-D-Glucose 6-phosphate  (cytosol)
   Genes: BDW_RS02525

12. beta-D-Glucose 6-phosphate ketol-isomerase, EC 5.3.1.9
   beta-D-Glucose 6-phosphate ⇌ D-fructose-6-phosphate  (cytosol)
   Genes: BDW_RS02525

13. 2-(alpha-Hydroxyethyl)thiamine diphosphate:lipoamide, EC 1.2.4.1
   Lipoamide + 2-Hydroxyethyl-ThPP ⇌ TPP + S-Acetyldihydrolipoamide  (cytosol)
   Genes: BDW_RS01415

14. pyruvate:thiamin diphosphate acetaldehydetransferase (decarboxylating), EC 1.2.4.1, 2.2.1.6, 4.1.1.1
   Pyruvate + TPP + H+ → CO2 + 2-Hydroxyethyl-ThPP  (cytosol)
   Genes: BDW_RS01415

15. rxn00544, EC 4.1.1.1
   2-Hydroxyethyl-ThPP → TPP + Acetaldehyde  (cytosol)

Genes: BDW_RS01415, BDW_RS07495, BDW_RS03590, BDW_RS09910, BDW_RS06525, BDW_RS02525, BDW_RS03600, BDW_RS03595, BDW_RS09680, BDW_RS04795, BDW_RS02710, BDW_RS04440, BDW_RS01760, BDW_RS00055

Subsystem: Glycolysis / Gluconeogenesis